irreversible_cochliobolus_maize_leaf_community (niazchebuet/mazie_CH): Reactions with no subsystem (part 141 of 174)
Organism: an organism or community that the file does not name
3767 reactions and 3447 genes.

3114. (fwd) (MR00529[q]_FWD)
   2-Methylbutanal + NADH + H+ -> 2-methylbutanol + NAD  (q)
   Genes: GRMZM2G070279 or GRMZM2G002304 or GRMZM2G070279 or GRMZM2G344911 or GRMZM2G070279 or GRMZM2G445384 or GRMZM2G070279 or GRMZM2G018251 or GRMZM2G070279 or GRMZM2G316789 or GRMZM2G070279 or GRMZM2G374313 or GRMZM2G070279 or GRMZM2G097981 or GRMZM2G070279 or GRMZM2G000586 or GRMZM2G070279 or GRMZM2G403313 or GRMZM2G070279 or GRMZM2G152258 or GRMZM2G070279 or GRMZM2G358051 or GRMZM2G070279 or GRMZM2G135277 or GRMZM2G070279 or GRMZM2G118183 or GRMZM2G070279 or GRMZM2G416110 or GRMZM2G070279 or GRMZM2G099696 or GRMZM2G070279 or GRMZM2G025243 or GRMZM2G070279 or GRMZM2G059361 or GRMZM2G070279 or GRMZM5G853065 or GRMZM2G070279 or GRMZM2G141256 or GRMZM2G070279 or GRMZM2G128577 or GRMZM2G070279 or GRMZM2G308351 or GRMZM2G070279 or GRMZM2G109743 or GRMZM2G070279 or GRMZM2G053958 or GRMZM2G070279 or GRMZM2G147191 or GRMZM2G070279 or GRMZM2G076981 or GRMZM2G070279 or GRMZM2G006119 or GRMZM2G070279 or GRMZM2G025885 or GRMZM2G070279 or GRMZM2G018037 or GRMZM2G070279 or GRMZM2G041694 or GRMZM2G070279 or sca1 or GRMZM2G070279 or gpm720 or GRMZM2G070279 or GRMZM2G043602 or GRMZM2G070279 or GRMZM2G128146 or GRMZM2G070279 or gl8 or GRMZM2G070279 or fdh1 or GRMZM2G070279 or adh2 or GRMZM2G070279 or GRMZM2G047800 or GRMZM2G070279 or GRMZM2G087323 or GRMZM2G070279 or GRMZM2G149272 or GRMZM2G070279 or GRMZM2G005107 or GRMZM2G070279 or GRMZM2G065171 or GRMZM2G070279 or GRMZM2G108338 or GRMZM2G070279 or GRMZM2G351023 or GRMZM2G070279 or GRMZM2G069523 or GRMZM2G070279 or GRMZM2G003692 or GRMZM2G070279 or GRMZM2G308463 or GRMZM2G070279 or GRMZM2G066840 or GRMZM2G070279 or GRMZM2G154007 or GRMZM2G070279 or GRMZM2G397055 or GRMZM2G070279 or GRMZM2G141799 or GRMZM2G070279 or ts2 or GRMZM2G070279 or GRMZM2G464885 or GRMZM2G070279 or GRMZM2G152981 or GRMZM2G070279 or GRMZM2G152975 or GRMZM2G070279 or GRMZM2G115442 or GRMZM2G070279 or adh1 or GRMZM2G070279 or GRMZM2G156739 or GRMZM2G002304 or GRMZM2G344911 or GRMZM2G002304 or GRMZM2G445384 or GRMZM2G002304 or GRMZM2G018251 or GRMZM2G002304 or GRMZM2G316789 or GRMZM2G002304 or GRMZM2G374313 or GRMZM2G002304 or GRMZM2G097981 or GRMZM2G002304 or GRMZM2G000586 or GRMZM2G002304 or GRMZM2G403313 or GRMZM2G002304 or GRMZM2G152258 or GRMZM2G002304 or GRMZM2G358051 or GRMZM2G002304 or GRMZM2G135277 or GRMZM2G002304 or GRMZM2G118183 or GRMZM2G002304 or GRMZM2G416110 or GRMZM2G002304 or GRMZM2G099696 or GRMZM2G002304 or GRMZM2G025243 or GRMZM2G002304 or GRMZM2G059361 or GRMZM2G002304 or GRMZM5G853065 or GRMZM2G002304 or GRMZM2G141256 or GRMZM2G002304 or GRMZM2G128577 or GRMZM2G002304 or GRMZM2G308351 or GRMZM2G002304 or GRMZM2G109743 or GRMZM2G002304 or GRMZM2G053958 or GRMZM2G002304 or GRMZM2G147191 or GRMZM2G002304 or GRMZM2G076981 or GRMZM2G002304 or GRMZM2G006119 or GRMZM2G002304 or GRMZM2G025885 or GRMZM2G002304 or GRMZM2G018037 or GRMZM2G002304 or GRMZM2G041694 or GRMZM2G002304 or sca1 or GRMZM2G002304 or gpm720 or GRMZM2G002304 or GRMZM2G043602 or GRMZM2G002304 or GRMZM2G128146 or GRMZM2G002304 or gl8 or GRMZM2G002304 or fdh1 or GRMZM2G002304 or adh2 or GRMZM2G002304 or GRMZM2G047800 or GRMZM2G002304 or GRMZM2G087323 or GRMZM2G002304 or GRMZM2G149272 or GRMZM2G002304 or GRMZM2G005107 or GRMZM2G002304 or GRMZM2G065171 or GRMZM2G002304 or GRMZM2G108338 or GRMZM2G002304 or GRMZM2G351023 or GRMZM2G002304 or GRMZM2G069523 or GRMZM2G002304 or GRMZM2G003692 or GRMZM2G002304 or GRMZM2G308463 or GRMZM2G002304 or GRMZM2G066840 or GRMZM2G002304 or GRMZM2G154007 or GRMZM2G002304 or GRMZM2G397055 or GRMZM2G002304 or GRMZM2G141799 or GRMZM2G002304 or ts2 or GRMZM2G002304 or GRMZM2G464885 or GRMZM2G002304 or GRMZM2G152981 or GRMZM2G002304 or GRMZM2G152975 or GRMZM2G002304 or GRMZM2G115442 or GRMZM2G002304 or adh1 or GRMZM2G002304 or GRMZM2G156739 or GRMZM2G344911 or GRMZM2G445384 or GRMZM2G344911 or GRMZM2G018251 or GRMZM2G344911 or GRMZM2G316789 or GRMZM2G344911 or GRMZM2G374313 or GRMZM2G344911 or GRMZM2G097981 or GRMZM2G344911 or GRMZM2G000586 or GRMZM2G344911 or GRMZM2G403313 or GRMZM2G344911 or GRMZM2G152258 or GRMZM2G344911 or GRMZM2G358051 or GRMZM2G344911 or GRMZM2G135277 or GRMZM2G344911 or GRMZM2G118183 or GRMZM2G344911 or GRMZM2G416110 or GRMZM2G344911 or GRMZM2G099696 or GRMZM2G344911 or GRMZM2G025243 or GRMZM2G344911 or GRMZM2G059361 or GRMZM2G344911 or GRMZM5G853065 or GRMZM2G344911 or GRMZM2G141256 or GRMZM2G344911 or GRMZM2G128577 or GRMZM2G344911 or GRMZM2G308351 or GRMZM2G344911 or GRMZM2G109743 or GRMZM2G344911 or GRMZM2G053958 or GRMZM2G344911 or GRMZM2G147191 or GRMZM2G344911 or GRMZM2G076981 or GRMZM2G344911 or GRMZM2G006119 or GRMZM2G344911 or GRMZM2G025885 or GRMZM2G344911 or GRMZM2G018037 or GRMZM2G344911 or GRMZM2G041694 or GRMZM2G344911 or sca1 or GRMZM2G344911 or gpm720 or GRMZM2G344911 or GRMZM2G043602 or GRMZM2G344911 or GRMZM2G128146 or GRMZM2G344911 or gl8 or GRMZM2G344911 or fdh1 or GRMZM2G344911 or adh2 or GRMZM2G344911 or GRMZM2G047800 or GRMZM2G344911 or GRMZM2G087323 or GRMZM2G344911 or GRMZM2G149272 or GRMZM2G344911 or GRMZM2G005107 or GRMZM2G344911 or GRMZM2G065171 or GRMZM2G344911 or GRMZM2G108338 or GRMZM2G344911 or GRMZM2G351023 or GRMZM2G344911 or GRMZM2G069523 or GRMZM2G344911 or GRMZM2G003692 or GRMZM2G344911 or GRMZM2G308463 or GRMZM2G344911 or GRMZM2G066840 or GRMZM2G344911 or GRMZM2G154007 or GRMZM2G344911 or GRMZM2G397055 or GRMZM2G344911 or GRMZM2G141799 or GRMZM2G344911 or ts2 or GRMZM2G344911 or GRMZM2G464885 or GRMZM2G344911 or GRMZM2G152981 or GRMZM2G344911 or GRMZM2G152975 or GRMZM2G344911 or GRMZM2G115442 or GRMZM2G344911 or adh1 or GRMZM2G344911 or GRMZM2G156739 or GRMZM2G445384 or GRMZM2G018251 or GRMZM2G445384 or GRMZM2G316789 or GRMZM2G445384 or GRMZM2G374313 or GRMZM2G445384 or GRMZM2G097981 or GRMZM2G445384 or GRMZM2G000586 or GRMZM2G445384 or GRMZM2G403313 or GRMZM2G445384 or GRMZM2G152258 or GRMZM2G445384 or GRMZM2G358051 or GRMZM2G445384 or GRMZM2G135277 or GRMZM2G445384 or GRMZM2G118183 or GRMZM2G445384 or GRMZM2G416110 or GRMZM2G445384 or GRMZM2G099696 or GRMZM2G445384 or GRMZM2G025243 or GRMZM2G445384 or GRMZM2G059361 or GRMZM2G445384 or GRMZM5G853065 or GRMZM2G445384 or GRMZM2G141256 or GRMZM2G445384 or GRMZM2G128577 or GRMZM2G445384 or GRMZM2G308351 or GRMZM2G445384 or GRMZM2G109743 or GRMZM2G445384 or GRMZM2G053958 or GRMZM2G445384 or GRMZM2G147191 or GRMZM2G445384 or GRMZM2G076981 or GRMZM2G445384 or GRMZM2G006119 or GRMZM2G445384 or GRMZM2G025885 or GRMZM2G445384 or GRMZM2G018037 or GRMZM2G445384 or GRMZM2G041694 or GRMZM2G445384 or sca1 or GRMZM2G445384 or gpm720 or GRMZM2G445384 or GRMZM2G043602 or GRMZM2G445384 or GRMZM2G128146 or GRMZM2G445384 or gl8 or GRMZM2G445384 or fdh1 or GRMZM2G445384 or adh2 or GRMZM2G445384 or GRMZM2G047800 or GRMZM2G445384 or GRMZM2G087323 or GRMZM2G445384 or GRMZM2G149272 or GRMZM2G445384 or GRMZM2G005107 or GRMZM2G445384 or GRMZM2G065171 or GRMZM2G445384 or GRMZM2G108338 or GRMZM2G445384 or GRMZM2G351023 or GRMZM2G445384 or GRMZM2G069523 or GRMZM2G445384 or GRMZM2G003692 or GRMZM2G445384 or GRMZM2G308463 or GRMZM2G445384 or GRMZM2G066840 or GRMZM2G445384 or GRMZM2G154007 or GRMZM2G445384 or GRMZM2G397055 or GRMZM2G445384 or GRMZM2G141799 or GRMZM2G445384 or ts2 or GRMZM2G445384 or GRMZM2G464885 or GRMZM2G445384 or GRMZM2G152981 or GRMZM2G445384 or GRMZM2G152975 or GRMZM2G445384 or GRMZM2G115442 or GRMZM2G445384 or adh1 or GRMZM2G445384 or GRMZM2G156739 or GRMZM2G018251 or GRMZM2G316789 or GRMZM2G018251 or GRMZM2G374313 or GRMZM2G018251 or GRMZM2G097981 or GRMZM2G018251 or GRMZM2G000586 or GRMZM2G018251 or GRMZM2G403313 or GRMZM2G018251 or GRMZM2G152258 or GRMZM2G018251 or GRMZM2G358051 or GRMZM2G018251 or GRMZM2G135277 or GRMZM2G018251 or GRMZM2G118183 or GRMZM2G018251 or GRMZM2G416110 or GRMZM2G018251 or GRMZM2G099696 or GRMZM2G018251 or GRMZM2G025243 or GRMZM2G018251 or GRMZM2G059361 or GRMZM2G018251 or GRMZM5G853065 or GRMZM2G018251 or GRMZM2G141256 or GRMZM2G018251 or GRMZM2G128577 or GRMZM2G018251 or GRMZM2G308351 or GRMZM2G018251 or GRMZM2G109743 or GRMZM2G018251 or GRMZM2G053958 or GRMZM2G018251 or GRMZM2G147191 or GRMZM2G018251 or GRMZM2G076981 or GRMZM2G018251 or GRMZM2G006119 or GRMZM2G018251 or GRMZM2G025885 or GRMZM2G018251 or GRMZM2G018037 or GRMZM2G018251 or GRMZM2G041694 or GRMZM2G018251 or sca1 or GRMZM2G018251 or gpm720 or GRMZM2G018251 or GRMZM2G043602 or GRMZM2G018251 or GRMZM2G128146 or GRMZM2G018251 or gl8 or GRMZM2G018251 or fdh1 or GRMZM2G018251 or adh2 or GRMZM2G018251 or GRMZM2G047800 or GRMZM2G018251 or GRMZM2G087323 or GRMZM2G018251 or GRMZM2G149272 or GRMZM2G018251 or GRMZM2G005107 or GRMZM2G018251 or GRMZM2G065171 or GRMZM2G018251 or GRMZM2G108338 or GRMZM2G018251 or GRMZM2G351023 or GRMZM2G018251 or GRMZM2G069523 or GRMZM2G018251 or GRMZM2G003692 or GRMZM2G018251 or GRMZM2G308463 or GRMZM2G018251 or GRMZM2G066840 or GRMZM2G018251 or GRMZM2G154007 or GRMZM2G018251 or GRMZM2G397055 or GRMZM2G018251 or GRMZM2G141799 or GRMZM2G018251 or ts2 or GRMZM2G018251 or GRMZM2G464885 or GRMZM2G018251 or GRMZM2G152981 or GRMZM2G018251 or GRMZM2G152975 or GRMZM2G018251 or GRMZM2G115442 or GRMZM2G018251 or adh1 or GRMZM2G018251 or GRMZM2G156739 or GRMZM2G316789 or GRMZM2G374313 or GRMZM2G316789 or GRMZM2G097981 or GRMZM2G316789 or GRMZM2G000586 or GRMZM2G316789 or GRMZM2G403313 or GRMZM2G316789 or GRMZM2G152258 or GRMZM2G316789 or GRMZM2G358051 or GRMZM2G316789 or GRMZM2G135277 or GRMZM2G316789 or GRMZM2G118183 or GRMZM2G316789 or GRMZM2G416110 or GRMZM2G316789 or GRMZM2G099696 or GRMZM2G316789 or GRMZM2G025243 or GRMZM2G316789 or GRMZM2G059361 or GRMZM2G316789 or GRMZM5G853065 or GRMZM2G316789 or GRMZM2G141256 or GRMZM2G316789 or GRMZM2G128577 or GRMZM2G316789 or GRMZM2G308351 or GRMZM2G316789 or GRMZM2G109743 or GRMZM2G316789 or GRMZM2G053958 or GRMZM2G316789 or GRMZM2G147191 or GRMZM2G316789 or GRMZM2G076981 or GRMZM2G316789 or GRMZM2G006119 or GRMZM2G316789 or GRMZM2G025885 or GRMZM2G316789 or GRMZM2G018037 or GRMZM2G316789 or GRMZM2G041694 or GRMZM2G316789 or sca1 or GRMZM2G316789 or gpm720 or GRMZM2G316789 or GRMZM2G043602 or GRMZM2G316789 or GRMZM2G128146 or GRMZM2G316789 or gl8 or GRMZM2G316789 or fdh1 or GRMZM2G316789 or adh2 or GRMZM2G316789 or GRMZM2G047800 or GRMZM2G316789 or GRMZM2G087323 or GRMZM2G316789 or GRMZM2G149272 or GRMZM2G316789 or GRMZM2G005107 or GRMZM2G316789 or GRMZM2G065171 or GRMZM2G316789 or GRMZM2G108338 or GRMZM2G316789 or GRMZM2G351023 or GRMZM2G316789 or GRMZM2G069523 or GRMZM2G316789 or GRMZM2G003692 or GRMZM2G316789 or GRMZM2G308463 or GRMZM2G316789 or GRMZM2G066840 or GRMZM2G316789 or GRMZM2G154007 or GRMZM2G316789 or GRMZM2G397055 or GRMZM2G316789 or GRMZM2G141799 or GRMZM2G316789 or ts2 or GRMZM2G316789 or GRMZM2G464885 or GRMZM2G316789 or GRMZM2G152981 or GRMZM2G316789 or GRMZM2G152975 or GRMZM2G316789 or GRMZM2G115442 or GRMZM2G316789 or adh1 or GRMZM2G316789 or GRMZM2G156739 or GRMZM2G374313 or GRMZM2G097981 or GRMZM2G374313 or GRMZM2G000586 or GRMZM2G374313 or GRMZM2G403313 or GRMZM2G374313 or GRMZM2G152258 or GRMZM2G374313 or GRMZM2G358051 or GRMZM2G374313 or GRMZM2G135277 or GRMZM2G374313 or GRMZM2G118183 or GRMZM2G374313 or GRMZM2G416110 or GRMZM2G374313 or GRMZM2G099696 or GRMZM2G374313 or GRMZM2G025243 or GRMZM2G374313 or GRMZM2G059361 or GRMZM2G374313 or GRMZM5G853065 or GRMZM2G374313 or GRMZM2G141256 or GRMZM2G374313 or GRMZM2G128577 or GRMZM2G374313 or GRMZM2G308351 or GRMZM2G374313 or GRMZM2G109743 or GRMZM2G374313 or GRMZM2G053958 or GRMZM2G374313 or GRMZM2G147191 or GRMZM2G374313 or GRMZM2G076981 or GRMZM2G374313 or GRMZM2G006119 or GRMZM2G374313 or GRMZM2G025885 or GRMZM2G374313 or GRMZM2G018037 or GRMZM2G374313 or GRMZM2G041694 or GRMZM2G374313 or sca1 or GRMZM2G374313 or gpm720 or GRMZM2G374313 or GRMZM2G043602 or GRMZM2G374313 or GRMZM2G128146 or GRMZM2G374313 or gl8 or GRMZM2G374313 or fdh1 or GRMZM2G374313 or adh2 or GRMZM2G374313 or GRMZM2G047800 or GRMZM2G374313 or GRMZM2G087323 or GRMZM2G374313 or GRMZM2G149272 or GRMZM2G374313 or GRMZM2G005107 or GRMZM2G374313 or GRMZM2G065171 or GRMZM2G374313 or GRMZM2G108338 or GRMZM2G374313 or GRMZM2G351023 or GRMZM2G374313 or GRMZM2G069523 or GRMZM2G374313 or GRMZM2G003692 or GRMZM2G374313 or GRMZM2G308463 or GRMZM2G374313 or GRMZM2G066840 or GRMZM2G374313 or GRMZM2G154007 or GRMZM2G374313 or GRMZM2G397055 or GRMZM2G374313 or GRMZM2G141799 or GRMZM2G374313 or ts2 or GRMZM2G374313 or GRMZM2G464885 or GRMZM2G374313 or GRMZM2G152981 or GRMZM2G374313 or GRMZM2G152975 or GRMZM2G374313 or GRMZM2G115442 or GRMZM2G374313 or adh1 or GRMZM2G374313 or GRMZM2G156739 or GRMZM2G097981 or GRMZM2G000586 or GRMZM2G097981 or GRMZM2G403313 or GRMZM2G097981 or GRMZM2G152258 or GRMZM2G097981 or GRMZM2G358051 or GRMZM2G097981 or GRMZM2G135277 or GRMZM2G097981 or GRMZM2G118183 or GRMZM2G097981 or GRMZM2G416110 or GRMZM2G097981 or GRMZM2G099696 or GRMZM2G097981 or GRMZM2G025243 or GRMZM2G097981 or GRMZM2G059361 or GRMZM2G097981 or GRMZM5G853065 or GRMZM2G097981 or GRMZM2G141256 or GRMZM2G097981 or GRMZM2G128577 or GRMZM2G097981 or GRMZM2G308351 or GRMZM2G097981 or GRMZM2G109743 or GRMZM2G097981 or GRMZM2G053958 or GRMZM2G097981 or GRMZM2G147191 or GRMZM2G097981 or GRMZM2G076981 or GRMZM2G097981 or GRMZM2G006119 or GRMZM2G097981 or GRMZM2G025885 or GRMZM2G097981 or GRMZM2G018037 or GRMZM2G097981 or GRMZM2G041694 or GRMZM2G097981 or sca1 or GRMZM2G097981 or gpm720 or GRMZM2G097981 or GRMZM2G043602 or GRMZM2G097981 or GRMZM2G128146 or GRMZM2G097981 or gl8 or GRMZM2G097981 or fdh1 or GRMZM2G097981 or adh2 or GRMZM2G097981 or GRMZM2G047800 or GRMZM2G097981 or GRMZM2G087323 or GRMZM2G097981 or GRMZM2G149272 or GRMZM2G097981 or GRMZM2G005107 or GRMZM2G097981 or GRMZM2G065171 or GRMZM2G097981 or GRMZM2G108338 or GRMZM2G097981 or GRMZM2G351023 or GRMZM2G097981 or GRMZM2G069523 or GRMZM2G097981 or GRMZM2G003692 or GRMZM2G097981 or GRMZM2G308463 or GRMZM2G097981 or GRMZM2G066840 or GRMZM2G097981 or GRMZM2G154007 or GRMZM2G097981 or GRMZM2G397055 or GRMZM2G097981 or GRMZM2G141799 or GRMZM2G097981 or ts2 or GRMZM2G097981 or GRMZM2G464885 or GRMZM2G097981 or GRMZM2G152981 or GRMZM2G097981 or GRMZM2G152975 or GRMZM2G097981 or GRMZM2G115442 or GRMZM2G097981 or adh1 or GRMZM2G097981 or GRMZM2G156739 or GRMZM2G000586 or GRMZM2G403313 or GRMZM2G000586 or GRMZM2G152258 or GRMZM2G000586 or GRMZM2G358051 or GRMZM2G000586 or GRMZM2G135277 or GRMZM2G000586 or GRMZM2G118183 or GRMZM2G000586 or GRMZM2G416110 or GRMZM2G000586 or GRMZM2G099696 or GRMZM2G000586 or GRMZM2G025243 or GRMZM2G000586 or GRMZM2G059361 or GRMZM2G000586 or GRMZM5G853065 or GRMZM2G000586 or GRMZM2G141256 or GRMZM2G000586 or GRMZM2G128577 or GRMZM2G000586 or GRMZM2G308351 or GRMZM2G000586 or GRMZM2G109743 or GRMZM2G000586 or GRMZM2G053958 or GRMZM2G000586 or GRMZM2G147191 or GRMZM2G000586 or GRMZM2G076981 or GRMZM2G000586 or GRMZM2G006119 or GRMZM2G000586 or GRMZM2G025885 or GRMZM2G000586 or GRMZM2G018037 or GRMZM2G000586 or GRMZM2G041694 or GRMZM2G000586 or sca1 or GRMZM2G000586 or gpm720 or GRMZM2G000586 or GRMZM2G043602 or GRMZM2G000586 or GRMZM2G128146 or GRMZM2G000586 or gl8 or GRMZM2G000586 or fdh1 or GRMZM2G000586 or adh2 or GRMZM2G000586 or GRMZM2G047800 or GRMZM2G000586 or GRMZM2G087323 or GRMZM2G000586 or GRMZM2G149272 or GRMZM2G000586 or GRMZM2G005107 or GRMZM2G000586 or GRMZM2G065171 or GRMZM2G000586 or GRMZM2G108338 or GRMZM2G000586 or GRMZM2G351023 or GRMZM2G000586 or GRMZM2G069523 or GRMZM2G000586 or GRMZM2G003692 or GRMZM2G000586 or GRMZM2G308463 or GRMZM2G000586 or GRMZM2G066840 or GRMZM2G000586 or GRMZM2G154007 or GRMZM2G000586 or GRMZM2G397055 or GRMZM2G000586 or GRMZM2G141799 or GRMZM2G000586 or ts2 or GRMZM2G000586 or GRMZM2G464885 or GRMZM2G000586 or GRMZM2G152981 or GRMZM2G000586 or GRMZM2G152975 or GRMZM2G000586 or GRMZM2G115442 or GRMZM2G000586 or adh1 or GRMZM2G000586 or GRMZM2G156739 or GRMZM2G403313 or GRMZM2G152258 or GRMZM2G403313 or GRMZM2G358051 or GRMZM2G403313 or GRMZM2G135277 or GRMZM2G403313 or GRMZM2G118183 or GRMZM2G403313 or GRMZM2G416110 or GRMZM2G403313 or GRMZM2G099696 or GRMZM2G403313 or GRMZM2G025243 or GRMZM2G403313 or GRMZM2G059361 or GRMZM2G403313 or GRMZM5G853065 or GRMZM2G403313 or GRMZM2G141256 or GRMZM2G403313 or GRMZM2G128577 or GRMZM2G403313 or GRMZM2G308351 or GRMZM2G403313 or GRMZM2G109743 or GRMZM2G403313 or GRMZM2G053958 or GRMZM2G403313 or GRMZM2G147191 or GRMZM2G403313 or GRMZM2G076981 or GRMZM2G403313 or GRMZM2G006119 or GRMZM2G403313 or GRMZM2G025885 or GRMZM2G403313 or GRMZM2G018037 or GRMZM2G403313 or GRMZM2G041694 or GRMZM2G403313 or sca1 or GRMZM2G403313 or gpm720 or GRMZM2G403313 or GRMZM2G043602 or GRMZM2G403313 or GRMZM2G128146 or GRMZM2G403313 or gl8 or GRMZM2G403313 or fdh1 or GRMZM2G403313 or adh2 or GRMZM2G403313 or GRMZM2G047800 or GRMZM2G403313 or GRMZM2G087323 or GRMZM2G403313 or GRMZM2G149272 or GRMZM2G403313 or GRMZM2G005107 or GRMZM2G403313 or GRMZM2G065171 or GRMZM2G403313 or GRMZM2G108338 or GRMZM2G403313 or GRMZM2G351023 or GRMZM2G403313 or GRMZM2G069523 or GRMZM2G403313 or GRMZM2G003692 or GRMZM2G403313 or GRMZM2G308463 or GRMZM2G403313 or GRMZM2G066840 or GRMZM2G403313 or GRMZM2G154007 or GRMZM2G403313 or GRMZM2G397055 or GRMZM2G403313 or GRMZM2G141799 or GRMZM2G403313 or ts2 or GRMZM2G403313 or GRMZM2G464885 or GRMZM2G403313 or GRMZM2G152981 or GRMZM2G403313 or GRMZM2G152975 or GRMZM2G403313 or GRMZM2G115442 or GRMZM2G403313 or adh1 or GRMZM2G403313 or GRMZM2G156739 or GRMZM2G152258 or GRMZM2G358051 or GRMZM2G152258 or GRMZM2G135277 or GRMZM2G152258 or GRMZM2G118183 or GRMZM2G152258 or GRMZM2G416110 or GRMZM2G152258 or GRMZM2G099696 or GRMZM2G152258 or GRMZM2G025243 or GRMZM2G152258 or GRMZM2G059361 or GRMZM2G152258 or GRMZM5G853065 or GRMZM2G152258 or GRMZM2G141256 or GRMZM2G152258 or GRMZM2G128577 or GRMZM2G152258 or GRMZM2G308351 or GRMZM2G152258 or GRMZM2G109743 or GRMZM2G152258 or GRMZM2G053958 or GRMZM2G152258 or GRMZM2G147191 or GRMZM2G152258 or GRMZM2G076981 or GRMZM2G152258 or GRMZM2G006119 or GRMZM2G152258 or GRMZM2G025885 or GRMZM2G152258 or GRMZM2G018037 or GRMZM2G152258 or GRMZM2G041694 or GRMZM2G152258 or sca1 or GRMZM2G152258 or gpm720 or GRMZM2G152258 or GRMZM2G043602 or GRMZM2G152258 or GRMZM2G128146 or GRMZM2G152258 or gl8 or GRMZM2G152258 or fdh1 or GRMZM2G152258 or adh2 or GRMZM2G152258 or GRMZM2G047800 or GRMZM2G152258 or GRMZM2G087323 or GRMZM2G152258 or GRMZM2G149272 or GRMZM2G152258 or GRMZM2G005107 or GRMZM2G152258 or GRMZM2G065171 or GRMZM2G152258 or GRMZM2G108338 or GRMZM2G152258 or GRMZM2G351023 or GRMZM2G152258 or GRMZM2G069523 or GRMZM2G152258 or GRMZM2G003692 or GRMZM2G152258 or GRMZM2G308463 or GRMZM2G152258 or GRMZM2G066840 or GRMZM2G152258 or GRMZM2G154007 or GRMZM2G152258 or GRMZM2G397055 or GRMZM2G152258 or GRMZM2G141799 or GRMZM2G152258 or ts2 or GRMZM2G152258 or GRMZM2G464885 or GRMZM2G152258 or GRMZM2G152981 or GRMZM2G152258 or GRMZM2G152975 or GRMZM2G152258 or GRMZM2G115442 or GRMZM2G152258 or adh1 or GRMZM2G152258 or GRMZM2G156739 or GRMZM2G358051 or GRMZM2G135277 or GRMZM2G358051 or GRMZM2G118183 or GRMZM2G358051 or GRMZM2G416110 or GRMZM2G358051 or GRMZM2G099696 or GRMZM2G358051 or GRMZM2G025243 or GRMZM2G358051 or GRMZM2G059361 or GRMZM2G358051 or GRMZM5G853065 or GRMZM2G358051 or GRMZM2G141256 or GRMZM2G358051 or GRMZM2G128577 or GRMZM2G358051 or GRMZM2G308351 or GRMZM2G358051 or GRMZM2G109743 or GRMZM2G358051 or GRMZM2G053958 or GRMZM2G358051 or GRMZM2G147191 or GRMZM2G358051 or GRMZM2G076981 or GRMZM2G358051 or GRMZM2G006119 or GRMZM2G358051 or GRMZM2G025885 or GRMZM2G358051 or GRMZM2G018037 or GRMZM2G358051 or GRMZM2G041694 or GRMZM2G358051 or sca1 or GRMZM2G358051 or gpm720 or GRMZM2G358051 or GRMZM2G043602 or GRMZM2G358051 or GRMZM2G128146 or GRMZM2G358051 or gl8 or GRMZM2G358051 or fdh1 or GRMZM2G358051 or adh2 or GRMZM2G358051 or GRMZM2G047800 or GRMZM2G358051 or GRMZM2G087323 or GRMZM2G358051 or GRMZM2G149272 or GRMZM2G358051 or GRMZM2G005107 or GRMZM2G358051 or GRMZM2G065171 or GRMZM2G358051 or GRMZM2G108338 or GRMZM2G358051 or GRMZM2G351023 or GRMZM2G358051 or GRMZM2G069523 or GRMZM2G358051 or GRMZM2G003692 or GRMZM2G358051 or GRMZM2G308463 or GRMZM2G358051 or GRMZM2G066840 or GRMZM2G358051 or GRMZM2G154007 or GRMZM2G358051 or GRMZM2G397055 or GRMZM2G358051 or GRMZM2G141799 or GRMZM2G358051 or ts2 or GRMZM2G358051 or GRMZM2G464885 or GRMZM2G358051 or GRMZM2G152981 or GRMZM2G358051 or GRMZM2G152975 or GRMZM2G358051 or GRMZM2G115442 or GRMZM2G358051 or adh1 or GRMZM2G358051 or GRMZM2G156739 or GRMZM2G135277 or GRMZM2G118183 or GRMZM2G135277 or GRMZM2G416110 or GRMZM2G135277 or GRMZM2G099696 or GRMZM2G135277 or GRMZM2G025243 or GRMZM2G135277 or GRMZM2G059361 or GRMZM2G135277 or GRMZM5G853065 or GRMZM2G135277 or GRMZM2G141256 or GRMZM2G135277 or GRMZM2G128577 or GRMZM2G135277 or GRMZM2G308351 or GRMZM2G135277 or GRMZM2G109743 or GRMZM2G135277 or GRMZM2G053958 or GRMZM2G135277 or GRMZM2G147191 or GRMZM2G135277 or GRMZM2G076981 or GRMZM2G135277 or GRMZM2G006119 or GRMZM2G135277 or GRMZM2G025885 or GRMZM2G135277 or GRMZM2G018037 or GRMZM2G135277 or GRMZM2G041694 or GRMZM2G135277 or sca1 or GRMZM2G135277 or gpm720 or GRMZM2G135277 or GRMZM2G043602 or GRMZM2G135277 or GRMZM2G128146 or GRMZM2G135277 or gl8 or GRMZM2G135277 or fdh1 or GRMZM2G135277 or adh2 or GRMZM2G135277 or GRMZM2G047800 or GRMZM2G135277 or GRMZM2G087323 or GRMZM2G135277 or GRMZM2G149272 or GRMZM2G135277 or GRMZM2G005107 or GRMZM2G135277 or GRMZM2G065171 or GRMZM2G135277 or GRMZM2G108338 or GRMZM2G135277 or GRMZM2G351023 or GRMZM2G135277 or GRMZM2G069523 or GRMZM2G135277 or GRMZM2G003692 or GRMZM2G135277 or GRMZM2G308463 or GRMZM2G135277 or GRMZM2G066840 or GRMZM2G135277 or GRMZM2G154007 or GRMZM2G135277 or GRMZM2G397055 or GRMZM2G135277 or GRMZM2G141799 or GRMZM2G135277 or ts2 or GRMZM2G135277 or GRMZM2G464885 or GRMZM2G135277 or GRMZM2G152981 or GRMZM2G135277 or GRMZM2G152975 or GRMZM2G135277 or GRMZM2G115442 or GRMZM2G135277 or adh1 or GRMZM2G135277 or GRMZM2G156739 or GRMZM2G118183 or GRMZM2G416110 or GRMZM2G118183 or GRMZM2G099696 or GRMZM2G118183 or GRMZM2G025243 or GRMZM2G118183 or GRMZM2G059361 or GRMZM2G118183 or GRMZM5G853065 or GRMZM2G118183 or GRMZM2G141256 or GRMZM2G118183 or GRMZM2G128577 or GRMZM2G118183 or GRMZM2G308351 or GRMZM2G118183 or GRMZM2G109743 or GRMZM2G118183 or GRMZM2G053958 or GRMZM2G118183 or GRMZM2G147191 or GRMZM2G118183 or GRMZM2G076981 or GRMZM2G118183 or GRMZM2G006119 or GRMZM2G118183 or GRMZM2G025885 or GRMZM2G118183 or GRMZM2G018037 or GRMZM2G118183 or GRMZM2G041694 or GRMZM2G118183 or sca1 or GRMZM2G118183 or gpm720 or GRMZM2G118183 or GRMZM2G043602 or GRMZM2G118183 or GRMZM2G128146 or GRMZM2G118183 or gl8 or GRMZM2G118183 or fdh1 or GRMZM2G118183 or adh2 or GRMZM2G118183 or GRMZM2G047800 or GRMZM2G118183 or GRMZM2G087323 or GRMZM2G118183 or GRMZM2G149272 or GRMZM2G118183 or GRMZM2G005107 or GRMZM2G118183 or GRMZM2G065171 or GRMZM2G118183 or GRMZM2G108338 or GRMZM2G118183 or GRMZM2G351023 or GRMZM2G118183 or GRMZM2G069523 or GRMZM2G118183 or GRMZM2G003692 or GRMZM2G118183 or GRMZM2G308463 or GRMZM2G118183 or GRMZM2G066840 or GRMZM2G118183 or GRMZM2G154007 or GRMZM2G118183 or GRMZM2G397055 or GRMZM2G118183 or GRMZM2G141799 or GRMZM2G118183 or ts2 or GRMZM2G118183 or GRMZM2G464885 or GRMZM2G118183 or GRMZM2G152981 or GRMZM2G118183 or GRMZM2G152975 or GRMZM2G118183 or GRMZM2G115442 or GRMZM2G118183 or adh1 or GRMZM2G118183 or GRMZM2G156739 or GRMZM2G416110 or GRMZM2G099696 or GRMZM2G416110 or GRMZM2G025243 or GRMZM2G416110 or GRMZM2G059361 or GRMZM2G416110 or GRMZM5G853065 or GRMZM2G416110 or GRMZM2G141256 or GRMZM2G416110 or GRMZM2G128577 or GRMZM2G416110 or GRMZM2G308351 or GRMZM2G416110 or GRMZM2G109743 or GRMZM2G416110 or GRMZM2G053958 or GRMZM2G416110 or GRMZM2G147191 or GRMZM2G416110 or GRMZM2G076981 or GRMZM2G416110 or GRMZM2G006119 or GRMZM2G416110 or GRMZM2G025885 or GRMZM2G416110 or GRMZM2G018037 or GRMZM2G416110 or GRMZM2G041694 or GRMZM2G416110 or sca1 or GRMZM2G416110 or gpm720 or GRMZM2G416110 or GRMZM2G043602 or GRMZM2G416110 or GRMZM2G128146 or GRMZM2G416110 or gl8 or GRMZM2G416110 or fdh1 or GRMZM2G416110 or adh2 or GRMZM2G416110 or GRMZM2G047800 or GRMZM2G416110 or GRMZM2G087323 or GRMZM2G416110 or GRMZM2G149272 or GRMZM2G416110 or GRMZM2G005107 or GRMZM2G416110 or GRMZM2G065171 or GRMZM2G416110 or GRMZM2G108338 or GRMZM2G416110 or GRMZM2G351023 or GRMZM2G416110 or GRMZM2G069523 or GRMZM2G416110 or GRMZM2G003692 or GRMZM2G416110 or GRMZM2G308463 or GRMZM2G416110 or GRMZM2G066840 or GRMZM2G416110 or GRMZM2G154007 or GRMZM2G416110 or GRMZM2G397055 or GRMZM2G416110 or GRMZM2G141799 or GRMZM2G416110 or ts2 or GRMZM2G416110 or GRMZM2G464885 or GRMZM2G416110 or GRMZM2G152981 or GRMZM2G416110 or GRMZM2G152975 or GRMZM2G416110 or GRMZM2G115442 or GRMZM2G416110 or adh1 or GRMZM2G416110 or GRMZM2G156739 or GRMZM2G099696 or GRMZM2G025243 or GRMZM2G099696 or GRMZM2G059361 or GRMZM2G099696 or GRMZM5G853065 or GRMZM2G099696 or GRMZM2G141256 or GRMZM2G099696 or GRMZM2G128577 or GRMZM2G099696 or GRMZM2G308351 or GRMZM2G099696 or GRMZM2G109743 or GRMZM2G099696 or GRMZM2G053958 or GRMZM2G099696 or GRMZM2G147191 or GRMZM2G099696 or GRMZM2G076981 or GRMZM2G099696 or GRMZM2G006119 or GRMZM2G099696 or GRMZM2G025885 or GRMZM2G099696 or GRMZM2G018037 or GRMZM2G099696 or GRMZM2G041694 or GRMZM2G099696 or sca1 or GRMZM2G099696 or gpm720 or GRMZM2G099696 or GRMZM2G043602 or GRMZM2G099696 or GRMZM2G128146 or GRMZM2G099696 or gl8 or GRMZM2G099696 or fdh1 or GRMZM2G099696 or adh2 or GRMZM2G099696 or GRMZM2G047800 or GRMZM2G099696 or GRMZM2G087323 or GRMZM2G099696 or GRMZM2G149272 or GRMZM2G099696 or GRMZM2G005107 or GRMZM2G099696 or GRMZM2G065171 or GRMZM2G099696 or GRMZM2G108338 or GRMZM2G099696 or GRMZM2G351023 or GRMZM2G099696 or GRMZM2G069523 or GRMZM2G099696 or GRMZM2G003692 or GRMZM2G099696 or GRMZM2G308463 or GRMZM2G099696 or GRMZM2G066840 or GRMZM2G099696 or GRMZM2G154007 or GRMZM2G099696 or GRMZM2G397055 or GRMZM2G099696 or GRMZM2G141799 or GRMZM2G099696 or ts2 or GRMZM2G099696 or GRMZM2G464885 or GRMZM2G099696 or GRMZM2G152981 or GRMZM2G099696 or GRMZM2G152975 or GRMZM2G099696 or GRMZM2G115442 or GRMZM2G099696 or adh1 or GRMZM2G099696 or GRMZM2G156739 or GRMZM2G025243 or GRMZM2G059361 or GRMZM2G025243 or GRMZM5G853065 or GRMZM2G025243 or GRMZM2G141256 or GRMZM2G025243 or GRMZM2G128577 or GRMZM2G025243 or GRMZM2G308351 or GRMZM2G025243 or GRMZM2G109743 or GRMZM2G025243 or GRMZM2G053958 or GRMZM2G025243 or GRMZM2G147191 or GRMZM2G025243 or GRMZM2G076981 or GRMZM2G025243 or GRMZM2G006119 or GRMZM2G025243 or GRMZM2G025885 or GRMZM2G025243 or GRMZM2G018037 or GRMZM2G025243 or GRMZM2G041694 or GRMZM2G025243 or sca1 or GRMZM2G025243 or gpm720 or GRMZM2G025243 or GRMZM2G043602 or GRMZM2G025243 or GRMZM2G128146 or GRMZM2G025243 or gl8 or GRMZM2G025243 or fdh1 or GRMZM2G025243 or adh2 or GRMZM2G025243 or GRMZM2G047800 or GRMZM2G025243 or GRMZM2G087323 or GRMZM2G025243 or GRMZM2G149272 or GRMZM2G025243 or GRMZM2G005107 or GRMZM2G025243 or GRMZM2G065171 or GRMZM2G025243 or GRMZM2G108338 or GRMZM2G025243 or GRMZM2G351023 or GRMZM2G025243 or GRMZM2G069523 or GRMZM2G025243 or GRMZM2G003692 or GRMZM2G025243 or GRMZM2G308463 or GRMZM2G025243 or GRMZM2G066840 or GRMZM2G025243 or GRMZM2G154007 or GRMZM2G025243 or GRMZM2G397055 or GRMZM2G025243 or GRMZM2G141799 or GRMZM2G025243 or ts2 or GRMZM2G025243 or GRMZM2G464885 or GRMZM2G025243 or GRMZM2G152981 or GRMZM2G025243 or GRMZM2G152975 or GRMZM2G025243 or GRMZM2G115442 or GRMZM2G025243 or adh1 or GRMZM2G025243 or GRMZM2G156739 or GRMZM2G059361 or GRMZM5G853065 or GRMZM2G059361 or GRMZM2G141256 or GRMZM2G059361 or GRMZM2G128577 or GRMZM2G059361 or GRMZM2G308351 or GRMZM2G059361 or GRMZM2G109743 or GRMZM2G059361 or GRMZM2G053958 or GRMZM2G059361 or GRMZM2G147191 or GRMZM2G059361 or GRMZM2G076981 or GRMZM2G059361 or GRMZM2G006119 or GRMZM2G059361 or GRMZM2G025885 or GRMZM2G059361 or GRMZM2G018037 or GRMZM2G059361 or GRMZM2G041694 or GRMZM2G059361 or sca1 or GRMZM2G059361 or gpm720 or GRMZM2G059361 or GRMZM2G043602 or GRMZM2G059361 or GRMZM2G128146 or GRMZM2G059361 or gl8 or GRMZM2G059361 or fdh1 or GRMZM2G059361 or adh2 or GRMZM2G059361 or GRMZM2G047800 or GRMZM2G059361 or GRMZM2G087323 or GRMZM2G059361 or GRMZM2G149272 or GRMZM2G059361 or GRMZM2G005107 or GRMZM2G059361 or GRMZM2G065171 or GRMZM2G059361 or GRMZM2G108338 or GRMZM2G059361 or GRMZM2G351023 or GRMZM2G059361 or GRMZM2G069523 or GRMZM2G059361 or GRMZM2G003692 or GRMZM2G059361 or GRMZM2G308463 or GRMZM2G059361 or GRMZM2G066840 or GRMZM2G059361 or GRMZM2G154007 or GRMZM2G059361 or GRMZM2G397055 or GRMZM2G059361 or GRMZM2G141799 or GRMZM2G059361 or ts2 or GRMZM2G059361 or GRMZM2G464885 or GRMZM2G059361 or GRMZM2G152981 or GRMZM2G059361 or GRMZM2G152975 or GRMZM2G059361 or GRMZM2G115442 or GRMZM2G059361 or adh1 or GRMZM2G059361 or GRMZM2G156739 or GRMZM5G853065 or GRMZM2G141256 or GRMZM5G853065 or GRMZM2G128577 or GRMZM5G853065 or GRMZM2G308351 or GRMZM5G853065 or GRMZM2G109743 or GRMZM5G853065 or GRMZM2G053958 or GRMZM5G853065 or GRMZM2G147191 or GRMZM5G853065 or GRMZM2G076981 or GRMZM5G853065 or GRMZM2G006119 or GRMZM5G853065 or GRMZM2G025885 or GRMZM5G853065 or GRMZM2G018037 or GRMZM5G853065 or GRMZM2G041694 or GRMZM5G853065 or sca1 or GRMZM5G853065 or gpm720 or GRMZM5G853065 or GRMZM2G043602 or GRMZM5G853065 or GRMZM2G128146 or GRMZM5G853065 or gl8 or GRMZM5G853065 or fdh1 or GRMZM5G853065 or adh2 or GRMZM5G853065 or GRMZM2G047800 or GRMZM5G853065 or GRMZM2G087323 or GRMZM5G853065 or GRMZM2G149272 or GRMZM5G853065 or GRMZM2G005107 or GRMZM5G853065 or GRMZM2G065171 or GRMZM5G853065 or GRMZM2G108338 or GRMZM5G853065 or GRMZM2G351023 or GRMZM5G853065 or GRMZM2G069523 or GRMZM5G853065 or GRMZM2G003692 or GRMZM5G853065 or GRMZM2G308463 or GRMZM5G853065 or GRMZM2G066840 or GRMZM5G853065 or GRMZM2G154007 or GRMZM5G853065 or GRMZM2G397055 or GRMZM5G853065 or GRMZM2G141799 or GRMZM5G853065 or ts2 or GRMZM5G853065 or GRMZM2G464885 or GRMZM5G853065 or GRMZM2G152981 or GRMZM5G853065 or GRMZM2G152975 or GRMZM5G853065 or GRMZM2G115442 or GRMZM5G853065 or adh1 or GRMZM5G853065 or GRMZM2G156739 or GRMZM2G141256 or GRMZM2G128577 or GRMZM2G141256 or GRMZM2G308351 or GRMZM2G141256 or

(continued) GRMZM2G109743 or GRMZM2G141256 or GRMZM2G053958 or GRMZM2G141256 or GRMZM2G147191 or GRMZM2G141256 or GRMZM2G076981 or GRMZM2G141256 or GRMZM2G006119 or GRMZM2G141256 or GRMZM2G025885 or GRMZM2G141256 or GRMZM2G018037 or GRMZM2G141256 or GRMZM2G041694 or GRMZM2G141256 or sca1 or GRMZM2G141256 or gpm720 or GRMZM2G141256 or GRMZM2G043602 or GRMZM2G141256 or GRMZM2G128146 or GRMZM2G141256 or gl8 or GRMZM2G141256 or fdh1 or GRMZM2G141256 or adh2 or GRMZM2G141256 or GRMZM2G047800 or GRMZM2G141256 or GRMZM2G087323 or GRMZM2G141256 or GRMZM2G149272 or GRMZM2G141256 or GRMZM2G005107 or GRMZM2G141256 or GRMZM2G065171 or GRMZM2G141256 or GRMZM2G108338 or GRMZM2G141256 or GRMZM2G351023 or GRMZM2G141256 or GRMZM2G069523 or GRMZM2G141256 or GRMZM2G003692 or GRMZM2G141256 or GRMZM2G308463 or GRMZM2G141256 or GRMZM2G066840 or GRMZM2G141256 or GRMZM2G154007 or GRMZM2G141256 or GRMZM2G397055 or GRMZM2G141256 or GRMZM2G141799 or GRMZM2G141256 or ts2 or GRMZM2G141256